One subsystem of AGORA2 Salmonella enterica subsp enterica serovar Agona str 66 F 99, a genome-scale metabolic model of Salmonella enterica subsp enterica serovar Agona str 66 F 99, version 2.01: 36 reactions and 62 genes.

- Water + Salicin 6-phosphate => 2-(Hydroxymethyl)phenol + D-Glucose 6-phosphate in the cytosol. 6-phospho-beta-glucosidase (EC 3.2.1.86), encoded by WP_001230139.1 or SA66_RS01890 or WP_001270478.1 or WP_000078778.1.
- D-Glucose 6-phosphate <=> beta-D-glucose 6-phosphate in the cytosol. alpha-D-Glucose 6-phosphate ketol-isomerase (EC 5.3.1.9), encoded by SA66_RS06050 or WP_000790027.1.
- beta-D-glucose 6-phosphate <=> D-Fructose 6-phosphate in the cytosol. beta-D-Glucose 6-phosphate ketol-isomerase (EC 5.3.1.9), encoded by SA66_RS06050 or WP_000790027.1.
- ATP + D-Fructose 6-phosphate => ADP + D-Fructose 1,6-bisphosphate + proton in the cytosol. Phosphofructokinase (EC 2.7.1.11), encoded by 1265634.3.2865_22.peg or 1265634.3.4176_23.peg.
- D-Fructose 1,6-bisphosphate <=> Dihydroxyacetone phosphate + Glyceraldehyde 3-phosphate in the cytosol. Fructose-Bisphosphate Aldolase (EC 4.1.2.13), encoded by 1265634.3.2727_4.peg or 1265634.3.3309_5.peg or 1265634.3.404_5.peg.
- Dihydroxyacetone phosphate <=> Glyceraldehyde 3-phosphate in the cytosol. Triose-Phosphate Isomerase (EC 5.3.1.1), encoded by 1265634.3.2885_45.peg.
- Glyceraldehyde 3-phosphate + Nicotinamide adenine dinucleotide + hydrogenphosphate <=> 3-Phospho-D-glyceroyl phosphate + proton + Nicotinamide adenine dinucleotide - reduced in the cytosol. Glyceraldehyde-3-Phosphate Dehydrogenase (EC 1.2.1.12, 1.2.1.59), no gene assigned.
- 3-Phospho-D-glyceroyl phosphate + Water => 3-Phospho-D-glycerate + proton + hydrogenphosphate in the cytosol. Acylphosphatase (EC 3.6.1.7), encoded by SA66_RS11240.
- 3-Phospho-D-glycerate + ATP <=> 3-Phospho-D-glyceroyl phosphate + ADP in the cytosol. Phosphoglycerate Kinase (EC 2.7.2.3), encoded by 1265634.3.405_30.peg.
- 3-Phospho-D-glyceroyl phosphate <=> 2,3-bisphosphonato-D-glycerate(5-) + proton in the cytosol. Diphosphoglyceromutase (EC 5.4.2.4), encoded by SA66_RS12875 or WP_001103634.1 or SA66_RS12980.
- D-Glycerate 2-phosphate <=> 3-Phospho-D-glycerate in the cytosol. Phosphoglycerate Mutase (EC 5.4.2.1, 5.4.2.11, 5.4.2.12), encoded by 1265634.3.3451_33.peg or 1265634.3.3811_34.peg or 1265634.3.3978_33.peg.
- D-Fructose 1,6-bisphosphate + Water => D-Fructose 6-phosphate + hydrogenphosphate in the cytosol. Fructose-Bisphosphatase (EC 3.1.3.11), encoded by 1265634.3.2889_10.peg or 1265634.3.4425_8.peg.
- D-Glucose 6-phosphate <=> D-Fructose 6-phosphate in the cytosol. Glucose-6-Phosphate Isomerase (EC 5.3.1.9), encoded by 1265634.3.1241_27.peg.
- D-Glucose 1-phosphate <=> D-Glucose 6-phosphate in the cytosol. Phosphoglucomutase (EC 5.4.2.2, 5.4.2.5, 5.4.2.8), no gene assigned.
- Water + Salicin 6-phosphate => 2-(Hydroxymethyl)phenol + beta-D-glucose 6-phosphate in the cytosol. Salicin 6 phosphate glucohydrolase (EC 3.2.1.86), encoded by (WP_000078778.1 or SA66_RS01890 or WP_001270478.1 or WP_001230139.1) or (WP_000078778.1 or SA66_RS01890 or WP_001270478.1 or WP_001230139.1).
- Arbutin 6-phosphate + Water => D-Glucose 6-phosphate + Hydroquinone in the cytosol. Arbutin 6-phosphate glucohydrolase (EC 3.2.1.86), encoded by WP_001230139.1 or SA66_RS01890 or WP_001270478.1 or WP_000078778.1.
- Arbutin 6-phosphate + Water => beta-D-glucose 6-phosphate + Hydroquinone in the cytosol. Arbutin 6-phosphate glucohydrolase (EC 3.2.1.86), encoded by (WP_001230139.1 or WP_000078778.1 or SA66_RS01890 or WP_001270478.1) or (WP_001230139.1 or WP_000078778.1 or SA66_RS01890 or WP_001270478.1).
- Ethanol + Nicotinamide adenine dinucleotide <=> Acetaldehyde + proton + Nicotinamide adenine dinucleotide - reduced in the cytosol. alcohol dehydrogenase (ethanol) (EC 1.1.1.1, 1.1.1.71), encoded by (SA66_RS07905 or SA66_RS20760 or SA66_RS15530 or WP_000864936.1 or WP_000152567.1) or (WP_000152567.1 or WP_000864936.1 or SA66_RS15530 or SA66_RS20760 or SA66_RS07905).
- Acetaldehyde + Water + Nicotinamide adenine dinucleotide => Acetate + 2 proton + Nicotinamide adenine dinucleotide - reduced in the cytosol. Aldehyde Dehydrogenase (Acetaldehyde, NAD) (EC 1.2.1.3, 1.2.1.5), encoded by WP_001097674.1 or WP_001075642.1 or WP_000985847.1 or WP_000153505.1 or WP_000183988.1 or SA66_RS17090.
- Acetate + ATP + Coenzyme A => Acetyl-CoA + AMP + Diphosphate in the cytosol. Acetyl Coenzyme A Synthetase (EC 6.2.1.1), encoded by SA66_RS07805 or WP_000083877.1.
- Acetaldehyde + Thiamine diphosphate <=> Hydroxy ethyl Thiamin diphosphate in the cytosol. Thiamin diphosphate carboxylase, encoded by SA66_RS06965 or SA66_RS06965.
- D-Glyceraldehyde + Water + Nicotinamide adenine dinucleotide => D-glycerate + 2 proton + Nicotinamide adenine dinucleotide - reduced in the cytosol. aldehyde dehydrogenase D glyceraldehyde NAD, encoded by WP_000183988.1 or SA66_RS17090 or WP_001097674.1 or WP_000153505.1 or WP_000985847.1 or WP_001075642.1.
- 6-Phospho-beta-D-glucosyl-(1,4)-D-glucose + Water => D-Glucose 6-phosphate + D-glucose in the cytosol. 6-phospho-beta-glucosidase (EC 3.2.1.86), encoded by (WP_000078778.1 or SA66_RS01890 or WP_001270478.1 or WP_001230139.1) or (WP_001230139.1 or WP_000078778.1 or SA66_RS01890 or WP_001270478.1).
- beta D-glucose <=> D-glucose in the cytosol. aldose 1-epimerase (glucose), reversible (EC 5.1.3.3), encoded by (SA66_RS19260 or WP_000555579.1) or SA66_RS19245.
- ATP + D-glucose => ADP + D-Glucose 6-phosphate + proton in the cytosol. Hexokinase (D-Glucose:ATP) (EC 2.7.1.1, 2.7.1.2), encoded by SA66_RS06955 or WP_000170380.1.
- D-Glycerate 2-phosphate <=> Water + Phosphoenolpyruvate in the cytosol. Enolase (EC 4.2.1.11), encoded by 1265634.3.345_3.peg.
- ADP + proton + Phosphoenolpyruvate => ATP + Pyruvate in the cytosol. Pyruvate Kinase (EC 2.7.1.40), encoded by 1265634.3.1123_36.peg or 1265634.3.4487_36.peg.
- L-lactate + Nicotinamide adenine dinucleotide <=> proton + Nicotinamide adenine dinucleotide - reduced + Pyruvate in the cytosol. L-Lactate Dehydrogenase (EC 1.1.1.27), encoded by SA66_RS18390 or SA66_RS18390.
- ATP + Water + Pyruvate => AMP + 2 proton + Phosphoenolpyruvate + hydrogenphosphate in the cytosol. phosphoenolpyruvate synthase (EC 2.7.9.2), encoded by SA66_RS14840 or WP_000069335.1.
- ATP + D-Fructose 1-phosphate => ADP + D-Fructose 1,6-bisphosphate + proton in the cytosol. fructose-1-phosphate kinase (EC 2.7.1.56), encoded by (unknown gene and (SA66_RS18215 or WP_000091249.1)) or (SA66_RS19255 or WP_001049357.1).
- D-Glucose 1-phosphate + Water => D-glucose + hydrogenphosphate in the cytosol. Glucose-1-phosphatase, irreversible, encoded by WP_000965695.1 or SA66_RS22960.
- ATP + D-Glucose 1-phosphate + proton => ADP alpha-D-glucoside(2-) + Diphosphate in the cytosol. glucose-1-phosphate adenylyltransferase (EC 2.7.7.27), encoded by (SA66_RS19890 or WP_000253994.1) and unknown gene.
- ATP + beta D-glucose => ADP + beta-D-glucose 6-phosphate + proton in the cytosol. ATPD-glucose 6-phosphotransferase (EC 2.7.1.1), encoded by WP_000170380.1 or SA66_RS06955.
- dihydrolipoamide + Nicotinamide adenine dinucleotide => proton + lipoamide + Nicotinamide adenine dinucleotide - reduced in the cytosol. pyruvate dehydrogenase (dihydrolipoamide dehydrogenase) (EC 1.8.1.4), encoded by SA66_RS09490 or WP_000972961.1.
- 3-Phospho-D-erythronate <=> Water + Phosphoenol-4-deoxy-3-tetrulosonate in the cytosol. 3-Phospho-D-erythronate hydro-lyase, encoded by SA66_RS04515 or WP_001255553.1.
- ATP + D-Tagatose 6-phosphate => ADP + proton + D-Tagatose 1,6-biphosphate in the cytosol. Phosphofructokinase (EC 2.7.1.11), encoded by (unknown gene and (WP_000091249.1 or SA66_RS18215)) or SA66_RS13875 or WP_000988257.1 or (SA66_RS19255 or WP_001049357.1).

Genes: WP_001230139.1, SA66_RS01890, WP_001270478.1, WP_000078778.1, SA66_RS07805, WP_000083877.1, SA66_RS11240, SA66_RS07905, SA66_RS20760, SA66_RS15530, WP_000864936.1, WP_000152567.1, WP_001097674.1, WP_001075642.1, WP_000985847.1, WP_000153505.1, WP_000183988.1, SA66_RS17090, SA66_RS12875, WP_001103634.1, SA66_RS12980, 1265634.3.345_3.peg, 1265634.3.2727_4.peg, 1265634.3.3309_5.peg, 1265634.3.404_5.peg, 1265634.3.2889_10.peg, 1265634.3.4425_8.peg, SA66_RS18215, WP_000091249.1, SA66_RS19255, WP_001049357.1, WP_000965695.1, SA66_RS22960, SA66_RS06050, WP_000790027.1, SA66_RS19260, WP_000555579.1, SA66_RS19245, SA66_RS19890, WP_000253994.1, SA66_RS06955, WP_000170380.1, SA66_RS18390, SA66_RS09490, WP_000972961.1, SA66_RS04515, WP_001255553.1, 1265634.3.2865_22.peg, 1265634.3.4176_23.peg, SA66_RS13875, WP_000988257.1, 1265634.3.1241_27.peg, 1265634.3.405_30.peg, 1265634.3.3451_33.peg, 1265634.3.3811_34.peg, 1265634.3.3978_33.peg, SA66_RS14840, WP_000069335.1, 1265634.3.1123_36.peg, 1265634.3.4487_36.peg, SA66_RS06965, 1265634.3.2885_45.peg

Subsystem: Glycolysis/gluconeogenesis